One subsystem of Psychrobacter_sp_S23_bc19_testmultiplegenomes (TheMEMOLab/SalmonMicrobialGenomeAtlas_SMGA), a genome-scale metabolic model of an organism or community that the file does not name: 15 reactions and 15 genes.
The model file names no subsystems; reactions are grouped by the subsystem or pathway that their identifiers have in BiGG, VMH, KEGG or MetaCyc, so a group may be only a fragment of its pathway.

1. S Adenosyl L homocysteine hydrolase, EC 3.3.1.1
   H2O + S-Adenosyl-L-homocysteine <-> Adenosine + L-Homocysteine  (cytosol)
   Genes: Psychrobacter_sp._S23_bc19__testmultiplegenomes.RAST.CDS.1463

2. 5 Methyltetrahydrofolate L homocysteine S methyltransferase, EC 2.1.1.13
   L-Homocysteine + 5-Methyltetrahydrofolate <-> L-Methionine + 5,6,7,8-Tetrahydrofolate  (cytosol)
   Genes: Psychrobacter_sp._S23_bc19__testmultiplegenomes.RAST.CDS.2280

3. ATP L methionine S adenosyltransferase, EC 2.5.1.6
   ATP + H2O + L-Methionine -> H+ + Phosphate + Diphosphate + S-Adenosyl-L-methionine  (cytosol)
   Genes: Psychrobacter_sp._S23_bc19__testmultiplegenomes.RAST.CDS.872

4. 5 Methyltetrahydropteroyltri L glutamate L homocysteine S methyltransferase, EC 2.1.1.14
   L-Homocysteine + 5mthglu <-> L-Methionine + thglu  (cytosol)
   Genes: Psychrobacter_sp._S23_bc19__testmultiplegenomes.RAST.CDS.2985

5. L methionine oxidized thioredoxin S oxidoreductase, EC 1.8.4.13, 1.8.4.14
   H2O + L-Methionine + Oxidized thioredoxin <-> Reduced thioredoxin + L-Methionine Sulfoxide  (cytosol)
   Genes: Psychrobacter_sp._S23_bc19__testmultiplegenomes.RAST.CDS.49 or Psychrobacter_sp._S23_bc19__testmultiplegenomes.RAST.CDS.970 or Psychrobacter_sp._S23_bc19__testmultiplegenomes.RAST.CDS.1415

6. O acetyl L homoserine acetate lyase L homocysteine forming
   O Acetyl L homoserine + Thiosulfate + Reduced thioredoxin -> H+ + L-Homocysteine + Acetate + Sulfite + Oxidized thioredoxin  (cytosol)
   Genes: Psychrobacter_sp._S23_bc19__testmultiplegenomes.RAST.CDS.101 or Psychrobacter_sp._S23_bc19__testmultiplegenomes.RAST.CDS.811

7. O3 Acetyl L serine acetate lyase adding hydrogen sulfide, EC 2.5.1.47, 2.5.1.48
   O-Acetyl-L-serine + Thiosulfate <-> H+ + Acetate + S-Sulfo-L-cysteine  (cytosol)
   Genes: Psychrobacter_sp._S23_bc19__testmultiplegenomes.RAST.CDS.2370

8. acetyl CoA L serine O acetyltransferase, EC 2.3.1.30
   Acetyl-CoA + L-Serine -> CoA + O-Acetyl-L-serine  (cytosol)
   Genes: Psychrobacter_sp._S23_bc19__testmultiplegenomes.RAST.CDS.1128

9. O3 acetyl L serine hydrogen sulfide 2 amino 2 carboxyethyltransferase, EC 2.5.1.47, 2.5.1.65
   O-Acetyl-L-serine + Hydrogen sulfide -> Acetate + L-Cysteine  (cytosol)
   Genes: Psychrobacter_sp._S23_bc19__testmultiplegenomes.RAST.CDS.2370

10. L Cysteine 2 oxoglutarate aminotransferase, EC 2.6.1.1, 2.6.1.3
   2-Oxoglutarate + L-Cysteine <-> L-Glutamate + Mercaptopyruvate  (cytosol)
   Genes: Psychrobacter_sp._S23_bc19__testmultiplegenomes.RAST.CDS.721 or Psychrobacter_sp._S23_bc19__testmultiplegenomes.RAST.CDS.995

11. O Succinyl L homoserine succinate lyase adding cysteine, EC 2.5.1.48, 4.2.99.9
   L-Cysteine + O-Succinyl-L-homoserine <-> H+ + Succinate + L-Cystathionine  (cytosol)
   Genes: Psychrobacter_sp._S23_bc19__testmultiplegenomes.RAST.CDS.101 or Psychrobacter_sp._S23_bc19__testmultiplegenomes.RAST.CDS.811

12. S methyl 5 thioadenosine phosphate S methyl 5 thio alpha D ribosyl transferase, EC 2.4.2.28
   Phosphate + 5-Methylthioadenosine <-> Adenine + 5-Methylthio-5-deoxy-D-ribose 1-phosphate  (cytosol)
   Genes: Psychrobacter_sp._S23_bc19__testmultiplegenomes.RAST.CDS.752

13. Acetyl CoA L homoserine O acetyltransferase, EC 2.3.1.31
   Acetyl-CoA + L-Homoserine -> CoA + O Acetyl L homoserine  (cytosol)
   Genes: Psychrobacter_sp._S23_bc19__testmultiplegenomes.RAST.CDS.2339

14. O acetyl L homoserine hydrogen sulfide S 3 amino 3 carboxypropyltransferase, EC 2.5.1.49, 4.2.99.10
   Hydrogen sulfide + O Acetyl L homoserine -> L-Homocysteine + Acetate  (cytosol)
   Genes: Psychrobacter_sp._S23_bc19__testmultiplegenomes.RAST.CDS.811 or Psychrobacter_sp._S23_bc19__testmultiplegenomes.RAST.CDS.101

15. O4 succinyl L homoserine hydrogen sulfide S 3 amino 3 carboxypropyltransferase, EC 2.5.1.-, 2.5.1.48
   Hydrogen sulfide + O-Succinyl-L-homoserine -> L-Homocysteine + Succinate  (cytosol)
   Genes: Psychrobacter_sp._S23_bc19__testmultiplegenomes.RAST.CDS.811 or Psychrobacter_sp._S23_bc19__testmultiplegenomes.RAST.CDS.101

Genes: Psychrobacter_sp._S23_bc19__testmultiplegenomes.RAST.CDS.872, Psychrobacter_sp._S23_bc19__testmultiplegenomes.RAST.CDS.1463, Psychrobacter_sp._S23_bc19__testmultiplegenomes.RAST.CDS.1128, Psychrobacter_sp._S23_bc19__testmultiplegenomes.RAST.CDS.721, Psychrobacter_sp._S23_bc19__testmultiplegenomes.RAST.CDS.995, Psychrobacter_sp._S23_bc19__testmultiplegenomes.RAST.CDS.2370, Psychrobacter_sp._S23_bc19__testmultiplegenomes.RAST.CDS.2280, Psychrobacter_sp._S23_bc19__testmultiplegenomes.RAST.CDS.811, Psychrobacter_sp._S23_bc19__testmultiplegenomes.RAST.CDS.101, Psychrobacter_sp._S23_bc19__testmultiplegenomes.RAST.CDS.752, Psychrobacter_sp._S23_bc19__testmultiplegenomes.RAST.CDS.2339, Psychrobacter_sp._S23_bc19__testmultiplegenomes.RAST.CDS.2985, Psychrobacter_sp._S23_bc19__testmultiplegenomes.RAST.CDS.49, Psychrobacter_sp._S23_bc19__testmultiplegenomes.RAST.CDS.970, Psychrobacter_sp._S23_bc19__testmultiplegenomes.RAST.CDS.1415

Subsystem: Cysteine and methionine metabolism